Transport in Lactobacillus sp. wkB8
Subsystem of Lactobacillus sp. wkB8 (Tjmoutinho/Lactobacillus), a genome-scale metabolic model of Lactobacillus sp. wkB8. It holds 101 reactions and 74 genes.
The model file names no subsystems; reactions are grouped by the subsystem or pathway that their identifiers have in BiGG, VMH, KEGG or MetaCyc, so a group may be only a fragment of its pathway.

1. L-methionine R-oxide transport via ABC system
   H2O [cytosol] + ATP [cytosol] + L-methionine R-oxide [extracellular] -> ADP [cytosol] + Phosphate [cytosol] + H+ [cytosol] + L-methionine R-oxide [cytosol]
   Genes: 1545702_._3_._peg_._991 and 1545702_._3_._peg_._993

2. Lead (Pb+2) ABC transporter
   H2O [cytosol] + ATP [cytosol] + Pb [cytosol] -> ADP [cytosol] + Phosphate [cytosol] + H+ [cytosol] + Pb [extracellular]
   Genes: 1545702_._3_._peg_._676 or 1545702_._3_._peg_._973

3. glycine transport in/out via proton symport, EC 2.A.3.1.-
   Glycine [extracellular] + H+ [extracellular] <-> Glycine [cytosol] + H+ [cytosol]
   Genes: 1545702_._3_._peg_._387

4. oligopeptide-transporting ATPase, EC 3.6.3.23, 3.A.1.5.-
   H2O [cytosol] + ATP [cytosol] + L-alanylglycine [extracellular] -> ADP [cytosol] + Phosphate [cytosol] + H+ [cytosol] + L-alanylglycine [cytosol]
   Genes: 1545702_._3_._peg_._1084 or 1545702_._3_._peg_._1082 or 1545702_._3_._peg_._1085 or (1545702_._3_._peg_._1078 or 1545702_._3_._peg_._1079 or 1545702_._3_._peg_._1080 or 1545702_._3_._peg_._1188)

5. Dipeptide transport via ABC system (ala-thr), EC 3.A.1.5.-
   H2O [cytosol] + ATP [cytosol] + ala-L-Thr-L [extracellular] -> ADP [cytosol] + Phosphate [cytosol] + H+ [cytosol] + ala-L-Thr-L [cytosol]
   Genes: 1545702_._3_._peg_._1084 or 1545702_._3_._peg_._1082 or 1545702_._3_._peg_._1085 or (1545702_._3_._peg_._1078 or 1545702_._3_._peg_._1079 or 1545702_._3_._peg_._1080 or 1545702_._3_._peg_._1188)

6. Dipeptide transport via ABC system (ala-glu), EC 3.A.1.5.-
   H2O [cytosol] + ATP [cytosol] + ala-L-glu-L [extracellular] -> ADP [cytosol] + Phosphate [cytosol] + H+ [cytosol] + ala-L-glu-L [cytosol]
   Genes: 1545702_._3_._peg_._1084 or 1545702_._3_._peg_._1082 or 1545702_._3_._peg_._1085 or (1545702_._3_._peg_._1078 or 1545702_._3_._peg_._1079 or 1545702_._3_._peg_._1080 or 1545702_._3_._peg_._1188)

7. salicin transport via PEP:Pyr PTS
   Phosphoenolpyruvate [cytosol] + Salicin [extracellular] <-> Pyruvate [cytosol] + Salicin-6P [cytosol]
   Genes: (1545702_._3_._peg_._1072 or 1545702_._3_._peg_._1632 or 1545702_._3_._peg_._335) and (1545702_._3_._peg_._1072 or 1545702_._3_._peg_._1632 or 1545702_._3_._peg_._335) and (1545702_._3_._peg_._1072 or 1545702_._3_._peg_._1632 or 1545702_._3_._peg_._335) and 1545702_._3_._peg_._585

8. D-glucosamine transport via PEP:Pyr PTS
   Phosphoenolpyruvate [cytosol] + GLUM [extracellular] <-> Pyruvate [cytosol] + D-Glucosamine phosphate [cytosol]
   Genes: 1545702_._3_._peg_._585

9. D-fructose transport via PEP:Pyr PTS
   Phosphoenolpyruvate [cytosol] + D-Fructose [extracellular] <-> Pyruvate [cytosol] + D-fructose-1-phosphate [cytosol]
   Genes: 1545702_._3_._peg_._1515 and 1545702_._3_._peg_._1515 and 1545702_._3_._peg_._1515 and 1545702_._3_._peg_._585

10. mannitol transport via PEP:Pyr PTS
   Phosphoenolpyruvate [cytosol] + D-Mannitol [extracellular] <-> Pyruvate [cytosol] + D-mannitol-1-phosphate [cytosol]
   Genes: (1545702_._3_._peg_._167 or 1545702_._3_._peg_._322) and (1545702_._3_._peg_._167 or 1545702_._3_._peg_._322) and (1545702_._3_._peg_._167 or 1545702_._3_._peg_._323) and 1545702_._3_._peg_._585

11. maltose transport via PEP:Pyr PTS
   Phosphoenolpyruvate [cytosol] + Maltose [extracellular] <-> Pyruvate [cytosol] + maltose-6-phosphate [cytosol]
   Genes: 1545702_._3_._peg_._210 and 1545702_._3_._peg_._210 and 1545702_._3_._peg_._585

12. sucrose transport via PEP:Pyr PTS
   Phosphoenolpyruvate [cytosol] + Sucrose [extracellular] <-> Pyruvate [cytosol] + 6-Phosphosucrose [cytosol]
   Genes: 1545702_._3_._peg_._585

13. Galactitol transport via PEP:Pyr PTS
   Phosphoenolpyruvate [cytosol] + Dulcose [extracellular] <-> Pyruvate [cytosol] + Galactitol 1-phosphate [cytosol]
   Genes: (1545702_._3_._peg_._1565 or 1545702_._3_._peg_._196 or 1545702_._3_._peg_._309 or 1545702_._3_._peg_._427 or 1545702_._3_._peg_._643 or 1545702_._3_._peg_._738) and (1545702_._3_._peg_._200 or 1545702_._3_._peg_._425) and 1545702_._3_._peg_._585

14. N-Acetyl-D-glucosamine transport via PEP:Pyr PTS
   Phosphoenolpyruvate [cytosol] + N-Acetyl-D-glucosamine [extracellular] <-> Pyruvate [cytosol] + N-Acetyl-D-glucosamine 6-phosphate [cytosol]
   Genes: 1545702_._3_._peg_._585

15. arbutin transport via PEP:Pyr PTS
   Phosphoenolpyruvate [cytosol] + Ursin [extracellular] <-> Pyruvate [cytosol] + Arbutin-6P [cytosol]
   Genes: (1545702_._3_._peg_._1072 or 1545702_._3_._peg_._1632 or 1545702_._3_._peg_._335) and (1545702_._3_._peg_._1072 or 1545702_._3_._peg_._1632 or 1545702_._3_._peg_._335) and (1545702_._3_._peg_._1072 or 1545702_._3_._peg_._1632 or 1545702_._3_._peg_._335) and 1545702_._3_._peg_._585

16. D-sorbitol transport via PEP:Pyr PTS
   Phosphoenolpyruvate [cytosol] + Sorbitol [extracellular] <-> Pyruvate [cytosol] + Sorbitol 6-phosphate [cytosol]
   Genes: 1545702_._3_._peg_._529 and 1545702_._3_._peg_._585

17. D-mannose transport via PEP:Pyr PTS
   Phosphoenolpyruvate [cytosol] + D-Mannose [extracellular] <-> Pyruvate [cytosol] + D-mannose-6-phosphate [cytosol]
   Genes: (1545702_._3_._peg_._249 or 1545702_._3_._peg_._341 or 1545702_._3_._peg_._345 or 1545702_._3_._peg_._384 or 1545702_._3_._peg_._558 or 1545702_._3_._peg_._68) or ((1545702_._3_._peg_._248 or 1545702_._3_._peg_._383 or 1545702_._3_._peg_._69) and (1545702_._3_._peg_._382 or 1545702_._3_._peg_._71) and 1545702_._3_._peg_._382 and 1545702_._3_._peg_._585)

18. D-glucose transport via PEP:Pyr PTS
   D-Glucose [extracellular] + Phosphoenolpyruvate [cytosol] <-> Pyruvate [cytosol] + D-glucose-6-phosphate [cytosol]
   Genes: 1545702_._3_._peg_._585 or (1545702_._3_._peg_._210 and 1545702_._3_._peg_._210)

19. trehalose transport via PEP:Pyr PTS
   Phosphoenolpyruvate [cytosol] + TRHL [extracellular] <-> Pyruvate [cytosol] + Trehalose 6-phosphate [cytosol]
   Genes: 1545702_._3_._peg_._49 and 1545702_._3_._peg_._49 and 1545702_._3_._peg_._585

20. cellobiose transport via PEP:Pyr PTS
   Phosphoenolpyruvate [cytosol] + CELB [extracellular] <-> Pyruvate [cytosol] + cellobiose 6-phoshate [cytosol]
   Genes: ((1545702_._3_._peg_._1021 or 1545702_._3_._peg_._1297 or 1545702_._3_._peg_._1439 or 1545702_._3_._peg_._1673 or 1545702_._3_._peg_._554) and 1545702_._3_._peg_._489) or 1545702_._3_._peg_._488

21. Cadmium-translocating P-type ATPase, EC 3.6.3.3, 3.6.3.46, 3.A.3.-.-
   H2O [cytosol] + ATP [cytosol] + Cd2+ [cytosol] -> ADP [cytosol] + Phosphate [cytosol] + H+ [cytosol] + Cd2+ [extracellular]
   Genes: 1545702_._3_._peg_._676 or 1545702_._3_._peg_._973

22. ATP phosphohydrolase (glycerol-3-phosphate-importing), EC 3.6.3.20, 7.6.2.j
   H2O [cytosol] + ATP [cytosol] + Glycerol-3-phosphate [extracellular] -> ADP [cytosol] + Phosphate [cytosol] + H+ [cytosol] + Glycerol-3-phosphate [cytosol]
   Genes: 1545702_._3_._peg_._364 or 1545702_._3_._peg_._366

23. glycerol-3-phosphate transport in via proton symport
   H+ [extracellular] + Glycerol-3-phosphate [extracellular] <-> H+ [cytosol] + Glycerol-3-phosphate [cytosol]
   Genes: 1545702_._3_._peg_._1441

24. H2Ot5
   H2O [cytosol] -> H2O [extracellular]

25. oligopeptide-transporting ATPase, EC 3.6.3.23, 3.A.1.5.-
   H2O [cytosol] + ATP [cytosol] + Cys-Gly [extracellular] -> ADP [cytosol] + Phosphate [cytosol] + H+ [cytosol] + Cys-Gly [cytosol]
   Genes: 1545702_._3_._peg_._1084 or 1545702_._3_._peg_._1082 or 1545702_._3_._peg_._1085 or (1545702_._3_._peg_._1078 or 1545702_._3_._peg_._1079 or 1545702_._3_._peg_._1080 or 1545702_._3_._peg_._1188)

26. oligopeptide-transporting ATPase, EC 3.6.3.23, 3.A.1.5.-
   H2O [cytosol] + ATP [cytosol] + Gly-Met [extracellular] -> ADP [cytosol] + Phosphate [cytosol] + H+ [cytosol] + Gly-Met [cytosol]
   Genes: 1545702_._3_._peg_._1084 or 1545702_._3_._peg_._1082 or 1545702_._3_._peg_._1085 or (1545702_._3_._peg_._1078 or 1545702_._3_._peg_._1079 or 1545702_._3_._peg_._1080 or 1545702_._3_._peg_._1188)

27. phosphate-transporting ATPase, EC 3.6.3.27, 3.A.1.7.-, 7.3.2.1
   H2O [cytosol] + ATP [cytosol] + Phosphate [extracellular] <-> ADP [cytosol] + 2 Phosphate [cytosol] + H+ [cytosol]
   Genes: (1545702_._3_._peg_._1262 or 1545702_._3_._peg_._1263) and 1545702_._3_._peg_._1264 and 1545702_._3_._peg_._1265 and 1545702_._3_._peg_._1266

28. nonpolar-amino-acid-transporting ATPase, EC 3.6.3.22
   H2O [cytosol] + ATP [cytosol] + L-Methionine [extracellular] -> ADP [cytosol] + Phosphate [cytosol] + L-Methionine [cytosol] + H+ [cytosol]
   Genes: 1545702_._3_._peg_._991 and 1545702_._3_._peg_._993

29. Choline ABC transport
   H2O [cytosol] + ATP [cytosol] + Choline sulfate [extracellular] -> ADP [cytosol] + Phosphate [cytosol] + H+ [cytosol] + Choline sulfate [cytosol]
   Genes: 1545702_._3_._peg_._604

30. zinc transport via ABC system, EC 3.A.1.15.-, 7.2.2.s
   H2O [cytosol] + ATP [cytosol] + Zn2+ [extracellular] -> ADP [cytosol] + Phosphate [cytosol] + Zn2+ [cytosol] + H+ [cytosol]
   Genes: 1545702_._3_._peg_._1507

31. choline transport via ABC system
   H2O [cytosol] + ATP [cytosol] + Choline [extracellular] -> ADP [cytosol] + Phosphate [cytosol] + H+ [cytosol] + Choline [cytosol]
   Genes: 1545702_._3_._peg_._604

32. oligopeptide-transporting ATPase, EC 3.6.3.23, 3.A.1.5.-
   H2O [cytosol] + ATP [cytosol] + ala-L-asp-L [extracellular] -> ADP [cytosol] + Phosphate [cytosol] + H+ [cytosol] + ala-L-asp-L [cytosol]
   Genes: 1545702_._3_._peg_._1084 or 1545702_._3_._peg_._1082 or 1545702_._3_._peg_._1085 or (1545702_._3_._peg_._1078 or 1545702_._3_._peg_._1079 or 1545702_._3_._peg_._1080 or 1545702_._3_._peg_._1188)

33. Gly-Phe ABC transporters, EC 3.A.1.5.-
   H2O [cytosol] + ATP [cytosol] + Gly-Phe [extracellular] -> ADP [cytosol] + Phosphate [cytosol] + H+ [cytosol] + Gly-Phe [cytosol]
   Genes: 1545702_._3_._peg_._1084 or 1545702_._3_._peg_._1082 or 1545702_._3_._peg_._1085 or (1545702_._3_._peg_._1078 or 1545702_._3_._peg_._1079 or 1545702_._3_._peg_._1080 or 1545702_._3_._peg_._1188)

34. D-serine transport via proton symport, EC 2.A.3.1.-
   H+ [extracellular] + D-Serine [extracellular] <-> H+ [cytosol] + D-Serine [cytosol]
   Genes: 1545702_._3_._peg_._387

35. SERt2, EC 2.A.42.-.-
   L-Serine [extracellular] + H+ [extracellular] <-> L-Serine [cytosol] + H+ [cytosol]
   Genes: 1545702_._3_._peg_._387

36. D-methionine transport via ABC system, EC 7.4.2.j
   H2O [cytosol] + ATP [cytosol] + D-Methionine [extracellular] -> ADP [cytosol] + Phosphate [cytosol] + H+ [cytosol] + D-Methionine [cytosol]
   Genes: 1545702_._3_._peg_._991 and 1545702_._3_._peg_._993

37. Butyro-betaine ABC transport
   H2O [cytosol] + ATP [cytosol] + Butyro-betaine [extracellular] -> ADP [cytosol] + Phosphate [cytosol] + H+ [cytosol] + Butyro-betaine [cytosol]
   Genes: 1545702_._3_._peg_._285 and 1545702_._3_._peg_._285 and 1545702_._3_._peg_._286

38. Gly-Cys ABC transporters, EC 3.A.1.5.-
   H2O [cytosol] + ATP [cytosol] + Gly-Cys [extracellular] -> ADP [cytosol] + Phosphate [cytosol] + H+ [cytosol] + Gly-Cys [cytosol]
   Genes: 1545702_._3_._peg_._1084 or 1545702_._3_._peg_._1082 or 1545702_._3_._peg_._1085 or (1545702_._3_._peg_._1078 or 1545702_._3_._peg_._1079 or 1545702_._3_._peg_._1080 or 1545702_._3_._peg_._1188)

39. Xanthine ion-coupled transport, EC 2.A.40.-.-
   H+ [extracellular] + XAN [extracellular] <-> H+ [cytosol] + XAN [cytosol]
   Genes: 1545702_._3_._peg_._1395

40. oligopeptide-transporting ATPase, EC 3.6.3.23, 3.A.1.5.-
   H2O [cytosol] + ATP [cytosol] + Gly-Gln [extracellular] -> ADP [cytosol] + Phosphate [cytosol] + H+ [cytosol] + Gly-Gln [cytosol]
   Genes: 1545702_._3_._peg_._1084 or 1545702_._3_._peg_._1082 or 1545702_._3_._peg_._1085 or (1545702_._3_._peg_._1078 or 1545702_._3_._peg_._1079 or 1545702_._3_._peg_._1080 or 1545702_._3_._peg_._1188)

41. allantoin transport in via proton symport
   H+ [extracellular] + Allantoin [extracellular] <-> H+ [cytosol] + Allantoin [cytosol]
   Genes: 1545702_._3_._peg_._1482

42. riboflavin transport in via proton symport
   H+ [extracellular] + Riboflavin [extracellular] <-> H+ [cytosol] + Riboflavin [cytosol]
   Genes: 1545702_._3_._peg_._853

43. D-alanine transport via proton symport, EC 2.A.3.1.-
   H+ [extracellular] + D-Alanine [extracellular] <-> H+ [cytosol] + D-Alanine [cytosol]
   Genes: 1545702_._3_._peg_._387 or 1545702_._3_._peg_._387

44. cytosine transport in via proton symport
   H+ [extracellular] + Cytosine [extracellular] <-> H+ [cytosol] + Cytosine [cytosol]
   Genes: 1545702_._3_._peg_._1482

45. Na+/malate symporter
   L-Malate [extracellular] + Na+ [extracellular] <-> L-Malate [cytosol] + Na+ [cytosol]
   Genes: 1545702_._3_._peg_._979

46. Maltose permease MAL31, EC 2.A.56.-.-
   H+ [extracellular] + L-Malate [extracellular] <-> H+ [cytosol] + L-Malate [cytosol]
   Genes: 1545702_._3_._peg_._979

47. Thiamine transporter
   H+ [extracellular] + Thiamin [extracellular] <-> H+ [cytosol] + Thiamin [cytosol]
   Genes: 1545702_._3_._peg_._1482

48. monosaccharide-transporting ATPase, EC 3.6.3.17
   H2O [cytosol] + ATP [cytosol] + Thyminose [extracellular] -> ADP [cytosol] + Phosphate [cytosol] + H+ [cytosol] + Thyminose [cytosol]
   Genes: 1545702_._3_._peg_._1654 and 1545702_._3_._peg_._1655 and 1545702_._3_._peg_._1656

49. Glycine betaine transport via ABC system, EC 3.A.1.12.-
   H2O [cytosol] + ATP [cytosol] + BET [extracellular] -> ADP [cytosol] + Phosphate [cytosol] + H+ [cytosol] + BET [cytosol]
   Genes: (1545702_._3_._peg_._285 and 1545702_._3_._peg_._285 and 1545702_._3_._peg_._286) or 1545702_._3_._peg_._286

50. Gly-Try ABC transporters, EC 3.A.1.5.-
   H2O [cytosol] + ATP [cytosol] + Gly-Tyr [extracellular] -> ADP [cytosol] + Phosphate [cytosol] + H+ [cytosol] + Gly-Tyr [cytosol]
   Genes: 1545702_._3_._peg_._1084 or 1545702_._3_._peg_._1082 or 1545702_._3_._peg_._1085 or (1545702_._3_._peg_._1078 or 1545702_._3_._peg_._1079 or 1545702_._3_._peg_._1080 or 1545702_._3_._peg_._1188)

51. ATP phosphohydrolase (ferric-ion-transporting), EC 3.6.3.30, 7.2.2.e
   H2O [cytosol] + ATP [cytosol] + fe3 [extracellular] -> ADP [cytosol] + Phosphate [cytosol] + H+ [cytosol] + fe3 [cytosol]

52. cobalt transport in/out via permease (no H+)
   Co2+ [cytosol] <-> Co2+ [extracellular]
   Genes: 1545702_._3_._peg_._370

53. arsenobetaine transport in via ABC system
   H2O [cytosol] + ATP [cytosol] + ARSENOBETAINE [extracellular] -> ADP [cytosol] + Phosphate [cytosol] + H+ [cytosol] + ARSENOBETAINE [cytosol]
   Genes: 1545702_._3_._peg_._285 and 1545702_._3_._peg_._285 and 1545702_._3_._peg_._286

54. L-methionine S-oxide transport via ABC system
   H2O [cytosol] + ATP [cytosol] + L-Methionine S-oxide [extracellular] -> ADP [cytosol] + Phosphate [cytosol] + H+ [cytosol] + L-Methionine S-oxide [cytosol]
   Genes: 1545702_._3_._peg_._991 and 1545702_._3_._peg_._993

55. Transport of a-ketoglutarate, extracellular, EC 2.A.1.6.-
   2-Oxoglutarate [extracellular] + H+ [extracellular] <-> 2-Oxoglutarate [cytosol] + H+ [cytosol]
   Genes: 1545702_._3_._peg_._979

56. Mercury (Hg+2) ABC transporter
   H2O [cytosol] + ATP [cytosol] + Hg2+ [cytosol] -> ADP [cytosol] + Phosphate [cytosol] + H+ [cytosol] + Hg2+ [extracellular]
   Genes: 1545702_._3_._peg_._676 or 1545702_._3_._peg_._973

57. oligopeptide-transporting ATPase, EC 3.6.3.23, 3.A.1.5.-
   H2O [cytosol] + ATP [cytosol] + Ala-Leu [extracellular] -> ADP [cytosol] + Phosphate [cytosol] + H+ [cytosol] + Ala-Leu [cytosol]
   Genes: 1545702_._3_._peg_._1084 or 1545702_._3_._peg_._1082 or 1545702_._3_._peg_._1085 or (1545702_._3_._peg_._1078 or 1545702_._3_._peg_._1079 or 1545702_._3_._peg_._1080 or 1545702_._3_._peg_._1188)

58. oligopeptide-transporting ATPase, EC 3.6.3.23
   H2O [cytosol] + ATP [cytosol] + gly-asp-L [extracellular] -> ADP [cytosol] + Phosphate [cytosol] + H+ [cytosol] + gly-asp-L [cytosol]
   Genes: 1545702_._3_._peg_._1084 or 1545702_._3_._peg_._1082 or 1545702_._3_._peg_._1085 or (1545702_._3_._peg_._1078 or 1545702_._3_._peg_._1079 or 1545702_._3_._peg_._1080 or 1545702_._3_._peg_._1188)

59. Hypoxanthine ion-coupled transport
   H+ [extracellular] + HYXN [extracellular] <-> H+ [cytosol] + HYXN [cytosol]
   Genes: 1545702_._3_._peg_._1759 or 1545702_._3_._peg_._1760

60. Crotono-betaine ABC transport
   H2O [cytosol] + ATP [cytosol] + crotonobetaine [extracellular] -> ADP [cytosol] + Phosphate [cytosol] + H+ [cytosol] + crotonobetaine [cytosol]
   Genes: 1545702_._3_._peg_._285 and 1545702_._3_._peg_._285 and 1545702_._3_._peg_._286

61. Dipeptide transport via ABC system (gly-pro-L), EC 3.A.1.5.-
   H2O [cytosol] + ATP [cytosol] + gly-pro-L [extracellular] -> ADP [cytosol] + Phosphate [cytosol] + H+ [cytosol] + gly-pro-L [cytosol]
   Genes: 1545702_._3_._peg_._1084 or 1545702_._3_._peg_._1082 or 1545702_._3_._peg_._1085 or (1545702_._3_._peg_._1078 or 1545702_._3_._peg_._1079 or 1545702_._3_._peg_._1080 or 1545702_._3_._peg_._1188)

62. Gly-Leu ABC transporters, EC 3.A.1.5.-
   H2O [cytosol] + ATP [cytosol] + Gly-Leu [extracellular] -> ADP [cytosol] + Phosphate [cytosol] + H+ [cytosol] + Gly-Leu [cytosol]
   Genes: 1545702_._3_._peg_._1084 or 1545702_._3_._peg_._1082 or 1545702_._3_._peg_._1085 or (1545702_._3_._peg_._1078 or 1545702_._3_._peg_._1079 or 1545702_._3_._peg_._1080 or 1545702_._3_._peg_._1188)

63. O2 transport via diffusion
   O2 [extracellular] <-> O2 [cytosol]

64. Dipeptide transport via ABC system (gly-glu)
   H2O [cytosol] + ATP [cytosol] + gly-glu-L [extracellular] -> ADP [cytosol] + Phosphate [cytosol] + H+ [cytosol] + gly-glu-L [cytosol]
   Genes: 1545702_._3_._peg_._1084 or 1545702_._3_._peg_._1082 or 1545702_._3_._peg_._1085 or (1545702_._3_._peg_._1078 or 1545702_._3_._peg_._1079 or 1545702_._3_._peg_._1080 or 1545702_._3_._peg_._1188)

65. oligopeptide-transporting ATPase, EC 3.6.3.23, 3.A.1.5.-
   H2O [cytosol] + ATP [cytosol] + Ala-Gln [extracellular] -> ADP [cytosol] + Phosphate [cytosol] + H+ [cytosol] + Ala-Gln [cytosol]
   Genes: 1545702_._3_._peg_._1084 or 1545702_._3_._peg_._1082 or 1545702_._3_._peg_._1085 or (1545702_._3_._peg_._1078 or 1545702_._3_._peg_._1079 or 1545702_._3_._peg_._1080 or 1545702_._3_._peg_._1188)

66. Uracil permease, EC 2.A.40.-.-
   H+ [extracellular] + Uracil [extracellular] <-> H+ [cytosol] + Uracil [cytosol]
   Genes: 1545702_._3_._peg_._1482

67. Dipeptide transport via ABC system (met-ala), EC 3.A.1.5.-
   H2O [cytosol] + ATP [cytosol] + met-L-ala-L [extracellular] -> ADP [cytosol] + Phosphate [cytosol] + H+ [cytosol] + met-L-ala-L [cytosol]
   Genes: 1545702_._3_._peg_._1084 or 1545702_._3_._peg_._1082 or 1545702_._3_._peg_._1085 or (1545702_._3_._peg_._1078 or 1545702_._3_._peg_._1079 or 1545702_._3_._peg_._1080 or 1545702_._3_._peg_._1188)

68. Dipeptide transport via ABC system (gly-asn), EC 3.A.1.5.-
   H2O [cytosol] + ATP [cytosol] + gly-asn-L [extracellular] -> ADP [cytosol] + Phosphate [cytosol] + H+ [cytosol] + gly-asn-L [cytosol]
   Genes: 1545702_._3_._peg_._1084 or 1545702_._3_._peg_._1082 or 1545702_._3_._peg_._1085 or (1545702_._3_._peg_._1078 or 1545702_._3_._peg_._1079 or 1545702_._3_._peg_._1080 or 1545702_._3_._peg_._1188)

69. Potassium uptake, EC 1.A.1.-.-
   K+ [extracellular] <-> K+ [cytosol]
   Genes: 1545702_._3_._peg_._455

70. oligopeptide-transporting ATPase, EC 3.6.3.23, 3.A.1.5.-
   H2O [cytosol] + ATP [cytosol] + Ala-His [extracellular] -> ADP [cytosol] + Phosphate [cytosol] + H+ [cytosol] + Ala-His [cytosol]
   Genes: 1545702_._3_._peg_._1084 or 1545702_._3_._peg_._1082 or 1545702_._3_._peg_._1085 or (1545702_._3_._peg_._1078 or 1545702_._3_._peg_._1079 or 1545702_._3_._peg_._1080 or 1545702_._3_._peg_._1188)

71. thiamine transport via ABC system, EC 7.6.2.p
   H2O [cytosol] + ATP [cytosol] + Thiamin [extracellular] -> ADP [cytosol] + Phosphate [cytosol] + H+ [cytosol] + Thiamin [cytosol]
   Genes: 1545702_._3_._peg_._139 and 1545702_._3_._peg_._140

72. CO2 transporter via diffusion
   CO2 [extracellular] <-> CO2 [cytosol]

73. Dinucleoside transport (dGTP)
   dGTP [extracellular] -> dGTP [cytosol]

74. CoA transporter
   CoA [extracellular] -> CoA [cytosol]

75. putrescine transport via ABC system, EC 3.6.3.31
   H2O [cytosol] + ATP [cytosol] + Putrescine [extracellular] -> ADP [cytosol] + Phosphate [cytosol] + H+ [cytosol] + Putrescine [cytosol]

76. M-diaminopimelic acid ABC transport, EC 7.4.2.-
   H2O [cytosol] + ATP [cytosol] + meso-2,6-Diaminopimelate [extracellular] -> ADP [cytosol] + Phosphate [cytosol] + H+ [cytosol] + meso-2,6-Diaminopimelate [cytosol]

77. NADH dehydrogenase (demethylmenaquinone-8 & 2.8 protons), EC 1.6.5.3
   NAD [cytosol] + 2.8 H+ [extracellular] + 2-Demethylmenaquinol 8 [cytosol] -> NADH [cytosol] + 3.8 H+ [cytosol] + 2-Demethylmenaquinone 8 [cytosol]

78. folate transport via proton simport
   H+ [extracellular] + Folate [extracellular] -> H+ [cytosol] + Folate [cytosol]

79. Dephospho-CoA transporter
   2 H+ [extracellular] + Dephospho-CoA [extracellular] -> 2 H+ [cytosol] + Dephospho-CoA [cytosol]

80. Branched chain amino acid:H+ symporter (Isoleucine)
   H+ [extracellular] + L-Isoleucine [extracellular] -> H+ [cytosol] + L-Isoleucine [cytosol]

81. NMN permease
   Nicotinamide ribonucleotide [extracellular] -> Nicotinamide ribonucleotide [cytosol]

82. citrate-Ca2+:H+ symporter
   Ca2+ [extracellular] + H+ [extracellular] + Citrate [extracellular] -> Ca2+ [cytosol] + H+ [cytosol] + Citrate [cytosol]

83. chlorideion transport out via diffusion
   Cl- [extracellular] -> Cl- [cytosol]

84. Heme transport via ABC system
   H2O [cytosol] + ATP [cytosol] + Heme [extracellular] -> ADP [cytosol] + Phosphate [cytosol] + Heme [cytosol] + H+ [cytosol]

85. L-valine transport in via proton symport
   H+ [extracellular] + L-Valine [extracellular] -> H+ [cytosol] + L-Valine [cytosol]

86. Hexadecanoate transport via proton symport
   H+ [extracellular] + Palmitate [extracellular] -> H+ [cytosol] + Palmitate [cytosol]

87. sulfate transport in via proton symport, EC 2.A.53.-.-
   Sulfate [extracellular] + H+ [extracellular] -> Sulfate [cytosol] + H+ [cytosol]

88. Menaquinone transport
   Menaquinone 7 [extracellular] -> Menaquinone 7 [cytosol]

89. L-lysine reversible transport via proton symport
   L-Lysine [extracellular] + H+ [extracellular] -> L-Lysine [cytosol] + H+ [cytosol]

90. spermidine transport via ABC system, EC 3.6.3.31
   H2O [cytosol] + ATP [cytosol] + Spermidine [extracellular] -> ADP [cytosol] + Phosphate [cytosol] + H+ [cytosol] + Spermidine [cytosol]

91. L-tryptophan transport in via proton symport, EC 2.A.3.1.-
   L-Tryptophan [extracellular] + H+ [extracellular] -> L-Tryptophan [cytosol] + H+ [cytosol]

92. Transport of thymidine, extracellular
   H+ [extracellular] + Thymidine [extracellular] -> H+ [cytosol] + Thymidine [cytosol]

93. ARGt2
   L-Arginine [extracellular] + H+ [extracellular] -> L-Arginine [cytosol] + H+ [cytosol]

94. manganese transport in via proton symport, EC 2.A.55.-.-
   Mn2+ [extracellular] + H+ [extracellular] -> Mn2+ [cytosol] + H+ [cytosol]

95. Octadecanoate transport via proton symport
   H+ [extracellular] + ocdca [extracellular] -> H+ [cytosol] + ocdca [cytosol]

96. Copper transport via ABC system
   H2O [cytosol] + ATP [cytosol] + Cu2+ [extracellular] -> ADP [cytosol] + Phosphate [cytosol] + Cu2+ [cytosol] + H+ [cytosol]
   Genes: 1545702_._3_._peg_._676 or 1545702_._3_._peg_._973

97. Copper-transporting ATPase, EC 3.6.3.-, 3.6.3.4, 3.A.3.-.-
   H2O [cytosol] + ATP [cytosol] + Cu2+ [cytosol] -> ADP [cytosol] + Phosphate [cytosol] + Cu2+ [extracellular] + H+ [cytosol]
   Genes: 1545702_._3_._peg_._676 or 1545702_._3_._peg_._973

98. Mg2+-importing ATPase, EC 3.6.3.2, 7.2.2.m
   H2O [cytosol] + ATP [cytosol] + Mg [extracellular] -> ADP [cytosol] + Phosphate [cytosol] + H+ [cytosol] + Mg [cytosol]

99. magnesium transport in/out via permease (no H+), EC 1.A.35.-.-
   Mg [cytosol] <-> Mg [extracellular]
   Genes: 1545702_._3_._peg_._370

100. monosaccharide-transporting ATPase, EC 3.6.3.17
   H2O [cytosol] + ATP [cytosol] + D-Ribose [extracellular] -> ADP [cytosol] + Phosphate [cytosol] + H+ [cytosol] + D-Ribose [cytosol]
   Genes: 1545702_._3_._peg_._1654 and 1545702_._3_._peg_._1655 and 1545702_._3_._peg_._1656

101. D-ribose transport out via ABC system, EC 3.A.1.2.-
   H2O [cytosol] + ATP [cytosol] + D-Ribose [cytosol] -> ADP [cytosol] + Phosphate [cytosol] + H+ [cytosol] + D-Ribose [extracellular]
   Genes: 1545702_._3_._peg_._1654 and 1545702_._3_._peg_._1655 and 1545702_._3_._peg_._1656

Genes: 1545702_._3_._peg_._991, 1545702_._3_._peg_._993, 1545702_._3_._peg_._676, 1545702_._3_._peg_._973, 1545702_._3_._peg_._387, 1545702_._3_._peg_._1084, 1545702_._3_._peg_._1082, 1545702_._3_._peg_._1085, 1545702_._3_._peg_._1078, 1545702_._3_._peg_._1079, 1545702_._3_._peg_._1080, 1545702_._3_._peg_._1188, 1545702_._3_._peg_._1072, 1545702_._3_._peg_._1632, 1545702_._3_._peg_._335, 1545702_._3_._peg_._585, 1545702_._3_._peg_._1515, 1545702_._3_._peg_._364, 1545702_._3_._peg_._366, 1545702_._3_._peg_._1441, 1545702_._3_._peg_._167, 1545702_._3_._peg_._322, 1545702_._3_._peg_._323, 1545702_._3_._peg_._210, 1545702_._3_._peg_._1262, 1545702_._3_._peg_._1263, 1545702_._3_._peg_._1264, 1545702_._3_._peg_._1265, 1545702_._3_._peg_._1266, 1545702_._3_._peg_._604, 1545702_._3_._peg_._1507, 1545702_._3_._peg_._1565, 1545702_._3_._peg_._196, 1545702_._3_._peg_._309, 1545702_._3_._peg_._427, 1545702_._3_._peg_._643, 1545702_._3_._peg_._738, 1545702_._3_._peg_._200, 1545702_._3_._peg_._425, 1545702_._3_._peg_._285, 1545702_._3_._peg_._286, 1545702_._3_._peg_._1395, 1545702_._3_._peg_._1482, 1545702_._3_._peg_._853, 1545702_._3_._peg_._529, 1545702_._3_._peg_._979, 1545702_._3_._peg_._249, 1545702_._3_._peg_._341, 1545702_._3_._peg_._345, 1545702_._3_._peg_._384, 1545702_._3_._peg_._558, 1545702_._3_._peg_._68, 1545702_._3_._peg_._248, 1545702_._3_._peg_._383, 1545702_._3_._peg_._69, 1545702_._3_._peg_._382, 1545702_._3_._peg_._71, 1545702_._3_._peg_._1654, 1545702_._3_._peg_._1655, 1545702_._3_._peg_._1656, 1545702_._3_._peg_._370, 1545702_._3_._peg_._49, 1545702_._3_._peg_._1759, 1545702_._3_._peg_._1760, 1545702_._3_._peg_._455, 1545702_._3_._peg_._139, 1545702_._3_._peg_._140, 1545702_._3_._peg_._1021, 1545702_._3_._peg_._1297, 1545702_._3_._peg_._1439, 1545702_._3_._peg_._1673, 1545702_._3_._peg_._554, 1545702_._3_._peg_._489, 1545702_._3_._peg_._488